target_model_Cluster16_t1pks_otherks_t2pks (kaist-sbml/gem): Nitrogen Metabolism
Organism: an organism or community that the file does not name
5 reactions and 19 genes.

reaction | equation | compartment | EC | gene rule | PMID
allantoinase | Allantoin + H2O → H+ + Allantoate | cytoplasm | 3.5.2.5 | SAP1_RS10545 or SAP1_RS10310 or SAP1_RS35375 | -
allantoicase | H2O + Allantoate → Urea + (-)-Ureidoglycolate | cytoplasm | - | SAP1_RS10540 | -
nitric oxide dioxygenase | 2 Nitric oxide + 2 O2 + NADH → 2 Nitrate + NAD+ + H+ | cytoplasm | 1.14.12.17 | SAP1_RS30755 | -
Nitrate reductase (menaquinol-9) | Nitrate [cytoplasm] + Menaquinol 9 [cytoplasm] + 2 H+ [cytoplasm] → H2O [cytoplasm] + Nitrite [cytoplasm] + Menaquinone 9 [cytoplasm] + 2 H+ [extracellular] | several | - | (SCO0216 and SCO0217 and SCO0218 and SCO0219) or (SCO4947 and SCO4948 and SCO4949 and SCO4950) or (SCO6532 and SCO6533 and SCO6534 and SCO6535) or SAP1_RS09705 or SAP1_RS12220 | -
nitric oxide dioxygenase | 2 Nitric oxide + 2 O2 + NADPH → NADP+ + H+ + 2 Nitrate | cytoplasm | 1.14.12.17 | SAP1_RS30755 | -

Genes: SAP1_RS10540, SAP1_RS10545, SAP1_RS10310, SAP1_RS35375, SCO0216, SCO0217, SCO0218, SCO0219, SCO4947, SCO4948, SCO4949, SCO4950, SCO6532, SCO6533, SCO6534, SCO6535, SAP1_RS09705, SAP1_RS12220, SAP1_RS30755